Cardiolipin Biosynthesis CL(18:2(9Z,12Z)/20:4(5Z,8Z,11Z,14Z)/20:4(5Z,8Z,11Z,14Z)/20:4(8Z,11Z,14Z,17Z)) (SMP0085408, PW086426)

Organism: Caenorhabditis elegans
Category: Metabolite Pathway / Metabolic

Description
Cardiolipin (CL) is an important component of the inner mitochondrial membrane where it constitutes about 20% of the total lipid composition. It is essential for the optimal function of numerous enzymes that are involved in mitochondrial energy metabolism (Wikipedia). Cardiolipin biosynthesis occurs mainly in the mitochondria, but there also exists an alternative synthesis route for CDP-diacylglycerol that takes place in the endoplasmic reticulum. This second route may supplement this pathway. All membrane-localized enzymes are coloured dark green in the image. First, dihydroxyacetone phosphate (or glycerone phosphate) from glycolysis is used by the cytosolic enzyme glycerol-3-phosphate dehydrogenase [NAD(+)] to synthesize sn-glycerol 3-phosphate. Second, the mitochondrial outer membrane enzyme glycerol-3-phosphate acyltransferase esterifies an acyl-group to the sn-1 position of sn-glycerol 3-phosphate to form 1-acyl-sn-glycerol 3-phosphate (lysophosphatidic acid or LPA). Third, the enzyme 1-acyl-sn-glycerol-3-phosphate acyltransferase converts LPA into phosphatidic acid (PA or 1,2-diacyl-sn-glycerol 3-phosphate) by esterifying an acyl-group to the sn-2 position of the glycerol backbone. PA is then transferred to the inner mitochondrial membrane to continue cardiolipin synthesis. Fourth, magnesium-dependent phosphatidate cytidylyltransferase catalyzes the conversion of PA into CDP-diacylglycerol. Fifth, CDP-diacylglycerol--glycerol-3-phosphate 3-phosphatidyltransferase synthesizes phosphatidylglycerophosphate (PGP). Sixth, phosphatidylglycerophosphatase and protein-tyrosine phosphatase dephosphorylates PGP to form phosphatidylglycerol (PG). Last, cardiolipin synthase catalyzes the synthesis of cardiolipin by transferring a phosphatidyl group from a second CDP-diacylglycerol to PG.

Reactions and transport
1. NADH + Dihydroxyacetone phosphate + Hydrogen Ion => NAD + Glycerol 3-phosphate; catalysed by Glycerol-3-phosphate dehydrogenase [NAD(+)], cytoplasmic (gpdh-2)
2. Linoleoyl-CoA + Glycerol 3-phosphate => Coenzyme A + LPA(18:2(9Z,12Z)/0:0); catalysed by Probable glycerol-3-phosphate acyltransferase, mitochondrial (acl-6)
3. Arachidonyl-CoA + LPA(18:2(9Z,12Z)/0:0) => Coenzyme A + PA(18:2(9Z,12Z)/20:4(5Z,8Z,11Z,14Z)); catalysed by Putative 1-acyl-sn-glycerol-3-phosphate acyltransferase acl-1 (acl-1)
4. Transport: PA(18:2(9Z,12Z)/20:4(5Z,8Z,11Z,14Z)) [Mitochondrial Outer Membrane] => PA(18:2(9Z,12Z)/20:4(5Z,8Z,11Z,14Z)) [Mitochondrial Inner Membrane]
5. Cytidine triphosphate + PA(18:2(9Z,12Z)/20:4(5Z,8Z,11Z,14Z)) => CDP-DG(18:2(9Z,12Z)/20:4(5Z,8Z,11Z,14Z)) + Pyrophosphate; catalysed by Phosphatidate cytidylyltransferase (cdgs-1); EC 2.7.7.41
6. CDP-DG(18:2(9Z,12Z)/20:4(5Z,8Z,11Z,14Z)) + Glycerol 3-phosphate => Cytidine monophosphate + PGP(18:2(9Z,12Z)/20:4(5Z,8Z,11Z,14Z)); catalysed by CDP-diacylglycerol--glycerol-3-phosphate 3-phosphatidyltransferase (pgs-1); EC 2.7.8.5
7. Water + PGP(18:2(9Z,12Z)/20:4(5Z,8Z,11Z,14Z)) => PG(18:2(9Z,12Z)/20:4(5Z,8Z,11Z,14Z)) + Phosphate; catalysed by Uncharacterized protein (F13D11.3)
8. PG(18:2(9Z,12Z)/20:4(5Z,8Z,11Z,14Z)) + CDP-DG(20:4(5Z,8Z,11Z,14Z)/20:4(8Z,11Z,14Z,17Z)) => Cytidine monophosphate + CL(18:2(9Z,12Z)/20:4(5Z,8Z,11Z,14Z)/20:4(5Z,8Z,11Z,14Z)/20:4(8Z,11Z,14Z,17Z)); catalysed by Probable cardiolipin synthase (CMP-forming) (crls-1)

Linked pathways
Glycolysis via Dihydroxyacetone phosphate

Proteins
Probable glycerol-3-phosphate dehydrogenase 2 (gpdh-2, P34517); Probable cardiolipin synthase (CMP-forming) (crls-1, O01916); Uncharacterized protein (F13D11.3, Q19388); CDP-diacylglycerol--glycerol-3-phosphate 3-phosphatidyltransferase (pgs-1, Q9BL79); Phosphatidate cytidylyltransferase (cdgs-1, P53439); Putative 1-acyl-sn-glycerol-3-phosphate acyltransferase acl-1 (acl-1, Q93841); Probable glycerol-3-phosphate acyltransferase, mitochondrial (acl-6, Q22949)

Metabolites
Arachidonyl-CoA; CDP-DG(18:2(9Z,12Z)/20:4(5Z,8Z,11Z,14Z)); CDP-DG(20:4(5Z,8Z,11Z,14Z)/20:4(8Z,11Z,14Z,17Z)); CL(18:2(9Z,12Z)/20:4(5Z,8Z,11Z,14Z)/20:4(5Z,8Z,11Z,14Z)/20:4(8Z,11Z,14Z,17Z)); Coenzyme A; Cytidine monophosphate; Cytidine triphosphate; Dihydroxyacetone phosphate; Glycerol 3-phosphate; Hydrogen Ion; LPA(18:2(9Z,12Z)/0:0); Linoleoyl-CoA; NAD; NADH; PA(18:2(9Z,12Z)/20:4(5Z,8Z,11Z,14Z)); PG(18:2(9Z,12Z)/20:4(5Z,8Z,11Z,14Z)); PGP(18:2(9Z,12Z)/20:4(5Z,8Z,11Z,14Z)); Phosphate; Pyrophosphate; Water

References
PMID 22409430, PMID 28978773, PMID 26121959, PMID 7906398, PMID 9851916, PMID 24449268